One subsystem of 1263758.3 (emmamglass/PATHGENN), a genome-scale metabolic model of Mycoplasmoides pneumoniae 51494: 7 reactions and 10 genes.
The model file names no subsystems; reactions are grouped by the subsystem or pathway that their identifiers have in BiGG, VMH, KEGG or MetaCyc, so a group may be only a fragment of its pathway.
Identifiers like dat:HRM2_08670 are KEGG genes, often of other species, which seem to stand in for this genome's matching genes.

- D-Mannitol + Protein N-pros-phosphohistidine <-> Protein histidine + 1-O-phosphonato-D-mannitol in the cytosol. Protein-N(pai)-phosphohistidine:sugar N(pai)-phosphotransferase (EC 2.7.1.69), encoded by dat:HRM2_08670 or mpn:MPN653 or mpn:MPN651 or mhs:MOS_199.
- D-Fructose + Protein N-pros-phosphohistidine <-> D-fructose-1-phosphate + Protein histidine in the cytosol. Protein-N(pai)-phosphohistidine:sugar N(pai)-phosphotransferase (EC 2.7.1.69), encoded by mpn:MPN078.
- D-fructose-1-phosphate + ATP <-> D-fructose-1,6-bisphosphate + ADP + H+ in the cytosol. Fructose-1-Phosphate Kinase (EC 2.7.1.56), encoded by mpn:MPN079.
- D-fructose-1-phosphate <-> D-Glyceraldehyde + Glycerone-phosphate in the cytosol. D-Fructose 1-phosphate D-glyceraldehyde-3-phosphate-lyase (EC 4.1.2.13), encoded by mpn:MPN025.
- D-Mannose1-phosphate <-> D-mannose-6-phosphate in the cytosol. D-Mannose 6-phosphate 1,6-phosphomutase (EC 5.4.2.8), encoded by mpn:MPN066.
- D-Allose 6-phosphate <-> Allulose 6-phosphate in the cytosol. D-Allose-6-Phosphate Aldose-Ketose-Isomerase (EC 5.3.1.-), encoded by mpn:MPN595.
- D-mannitol-1-phosphate + NAD <-> NADH + H+ + 6-O-phosphonato-beta-D-fructofuranose in the cytosol. D-Mannitol-1-Phosphate:Nad+ 5-Oxidoreductase (EC 1.1.1.140), encoded by mpn:MPN652.

Genes: dat:HRM2_08670, mpn:MPN653, mpn:MPN651, mhs:MOS_199, mpn:MPN079, mpn:MPN025, mpn:MPN066, mpn:MPN078, mpn:MPN595, mpn:MPN652

Subsystem: Fructose and mannose metabolism